PST_model (zhaoxin1010/zhaoxin): Reactions with no subsystem (part 1 of 2)
Organism: an organism or community that the file does not name
424 reactions.

1. ADD_huxi1
   3 ADP + 5 H + 2 NADH + O2 + 3 Phosphate → 3 ATP + 5 H2O + 2 NAD  (cytosol) Closed in the default model.

2. ADD_huxi2
   5 ADP + 5 H + 4 O2 + 5 Phosphate + 8 Ubiquinol_8 → 5 ATP + 13 H2O + 8 Ubiquinone_8  (cytosol) Closed in the default model.

3. rxn05782
   7_8_Dihydroneopterin_3_triphosphate + 3 H2O → Dihydroneopterin + 3 Phosphate  (cytosol)

4. ADD_TPP8
   Diphosphate + H2O → H + 2 Phosphate  (cytosol)

5. Cis9_hex_syn
   8 H + 3 Malonyl_acyl_carrierprotein + 3 NADH + 3 NADPH + R_3_Hydroxydecanoyl_acyl_carrier_protein → 3 ACP + 3 CO2 + 4 H2O + 3 NADP + 3 NAD + cis9_hexadecenoyl_acp  (cytosol)

6. 2-methylpropionyl-CoA:[acyl-carrier-protein] transferase (rxn05408), EC 2.3.1.0
   ACP + Isobutyryl_CoA ⇌ CoA + isobutyryl_ACP  (cytosol)

7. 2-methylpropionyl-ACP:malonyl-[acyl-carrier-protein] C-acyltransferase (decarboxylating) (rxn05409), EC 2.3.1.0
   H + Malonyl_acyl_carrierprotein + isobutyryl_ACP → 4_methyl_3_oxo_pentanoyl_ACP + ACP + CO2  (cytosol)

8. 4-methyl-3-oxo-pentanoyl-ACP:NADP+ oxidoreductase (rxn05410), EC 1.1.1.0
   4_methyl_3_oxo_pentanoyl_ACP + H + NADPH ⇌ 4_methyl_3_hydroxy_pentanoyl_ACP + NADP  (cytosol)

9. 13-methyl-tetra-decanoyl-ACP:[acyl-carrier-protein] transferase (rxn05453), EC 2.3.1.0
   13_methyl_tetra_decanoyl_ACP + CoA ⇌ ACP + Iso C150 CoA C36H60N7O17P3S1  (cytosol)

10. 14-methyl-hexa-decanoyl-ACP:[acyl-carrier-protein] transferase (rxn05452), EC 2.3.1.0
   14_methyl_hexa_decanoyl_ACP + CoA ⇌ ACP + Anteiso C170 CoA C38H64N7O17P3S1  (cytosol)

11. stearyl-ACP:[acyl-carrier-protein] transferase (rxn05459), EC 2.3.1.3
   CoA + Octodecanoyl_ACP ⇌ ACP + Stearyl CoA n C180CoA C39H66N7O17P3S  (cytosol)

12. 3-methylbutanoyl-CoA:[acyl-carrier-protein] transferase (rxn05383), EC 2.3.1.0
   ACP + Isovaleryl_CoA ⇌ CoA + isovaleryl_ACP  (cytosol)

13. 3-methylbutanoyl-ACP:malonyl-[acyl-carrier-protein] C-acyltransferase (decarboxylating) (rxn05384), EC 2.3.1.0
   H + Malonyl_acyl_carrierprotein + isovaleryl_ACP → 5_methyl_3_oxo_hexanoyl_ACP + ACP + CO2  (cytosol)

14. 5-methyl-3-oxo-hexanoyl-ACP:NADP+ oxidoreductase (rxn05385), EC 1.1.1.0
   5_methyl_3_oxo_hexanoyl_ACP + H + NADPH ⇌ 5_methyl_3_hydroxy_hexanoyl_ACP + NADP  (cytosol)

15. 5-methyl-3-hydroxy-hexanoyl-ACP hydro-lyase (rxn05386), EC 4.2.1.0
   5_methyl_3_hydroxy_hexanoyl_ACP → 5_methyl_trans_hex_2_enoyl_ACP + H2O  (cytosol)

16. 5-methyl-trans-hex-2-enoyl-ACP:NAD+ oxidoreductase (A-specific) (rxn05439), EC 1.3.1.0
   5_methyl_trans_hex_2_enoyl_ACP + H + NADH → 5_methyl_hexanoyl_ACP + NAD  (cytosol)

17. 5-methyl-hexanoyl-ACP:malonyl-[acyl-carrier-protein] C-acyltransferase (decarboxylating) (rxn05388), EC 2.3.1.0
   5_methyl_hexanoyl_ACP + H + Malonyl_acyl_carrierprotein → 7_methyl_3_oxo_octanoyl_ACP + ACP + CO2  (cytosol)

18. 7-methyl-3-oxo-octanoyl-ACP:NADP+ oxidoreductase (rxn05389), EC 1.1.1.0
   7_methyl_3_oxo_octanoyl_ACP + H + NADPH ⇌ 7_methyl_3_hydroxy_octanoyl_ACP + NADP  (cytosol)

19. 7-methyl-3-hydroxy-octanoyl-ACP hydro-lyase (rxn05390), EC 4.2.1.0
   7_methyl_3_hydroxy_octanoyl_ACP → 7_methyl_trans_oct_2_enoyl_ACP + H2O  (cytosol)

20. 7-methyl-trans-oct-2-enoyl-ACP:NAD+ oxidoreductase (A-specific) (rxn05440), EC 1.3.1.0
   7_methyl_trans_oct_2_enoyl_ACP + H + NADH → 7_methyl_octanoyl_ACP + NAD  (cytosol)

21. 7-methyl-octanoyl-ACP:malonyl-[acyl-carrier-protein] C-acyltransferase (decarboxylating) (rxn05392), EC 2.3.1.0
   7_methyl_octanoyl_ACP + H + Malonyl_acyl_carrierprotein → 9_methyl_3_oxo_decanoyl_ACP + ACP + CO2  (cytosol)

22. 9-methyl-3-oxo-decanoyl-ACP:NADP+ oxidoreductase (rxn05393), EC 1.1.1.0
   9_methyl_3_oxo_decanoyl_ACP + H + NADPH ⇌ 9_methyl_3_hydroxy_decanoyl_ACP + NADP  (cytosol)

23. 9-methyl-3-hydroxy-decanoyl-ACP hydro-lyase (rxn05394), EC 4.2.1.0
   9_methyl_3_hydroxy_decanoyl_ACP → 9_methyl_trans_dec_2_enoyl_ACP + H2O  (cytosol)

24. 9-methyl-trans-dec-2-enoyl-ACP:NAD+ oxidoreductase (A-specific) (rxn05441), EC 1.3.1.0
   9_methyl_trans_dec_2_enoyl_ACP + H + NADH → 9_methyl_decanoyl_ACP + NAD  (cytosol)

25. 9-methyl-decanoyl-ACP:malonyl-[acyl-carrier-protein] C-acyltransferase (decarboxylating) (rxn05396), EC 2.3.1.0
   9_methyl_decanoyl_ACP + H + Malonyl_acyl_carrierprotein → 11_methyl_3_oxo_dodecanoyl_ACP + ACP + CO2  (cytosol)

26. 11-methyl-3-oxo-dodecanoyl-ACP:NADP+ oxidoreductase (rxn05397), EC 1.1.1.0
   11_methyl_3_oxo_dodecanoyl_ACP + H + NADPH ⇌ 11_methyl_3_hydroxy_dodecanoyl_ACP + NADP  (cytosol)

27. 11-methyl-3-hydroxy-dodecanoyl-ACP hydro-lyase (rxn05398), EC 4.2.1.0
   11_methyl_3_hydroxy_dodecanoyl_ACP → 11_methyl_trans_dodec_2_enoyl_ACP + H2O  (cytosol)

28. 11-methyl-trans-dodec-2-enoyl-ACP:NAD+ oxidoreductase (A-specific) (rxn05442), EC 1.3.1.0
   11_methyl_trans_dodec_2_enoyl_ACP + H + NADH → 11_methyl_dodecanoyl_ACP + NAD  (cytosol)

29. 11-methyl-dodecanoyl-ACP:malonyl-[acyl-carrier-protein] C-acyltransferase (decarboxylating) (rxn05400), EC 2.3.1.0
   11_methyl_dodecanoyl_ACP + H + Malonyl_acyl_carrierprotein → 13_methyl_3_oxo_tetra_decanoyl_ACP + ACP + CO2  (cytosol)

30. 13-methyl-3-oxo-tetra-decanoyl-ACP:NADP+ oxidoreductase (rxn05401), EC 1.1.1.0
   13_methyl_3_oxo_tetra_decanoyl_ACP + H + NADPH ⇌ 13_methyl_3_hydroxy_tetra_decanoyl_ACP + NADP  (cytosol)

31. 13-methyl-3-hydroxy-tetra-decanoyl-ACP hydro-lyase (rxn05402), EC 4.2.1.0
   13_methyl_3_hydroxy_tetra_decanoyl_ACP → 13_methyl_trans_tetra_dec_2_enoyl_ACP + H2O  (cytosol)

32. 13-methyl-trans-tetra-dec-2-enoyl-ACP:NAD+ oxidoreductase (A-specific) (rxn05443), EC 1.3.1.0
   13_methyl_trans_tetra_dec_2_enoyl_ACP + H + NADH → 13_methyl_tetra_decanoyl_ACP + NAD  (cytosol)

33. 13-methyl-tetra-decanoyl-ACP:malonyl-[acyl-carrier-protein] C-acyltransferase (decarboxylating) (rxn05404), EC 2.3.1.0
   13_methyl_tetra_decanoyl_ACP + H + Malonyl_acyl_carrierprotein → 15_methyl_3_oxo_hexa_decanoyl_ACP + ACP + CO2  (cytosol)

34. 15-methyl-3-oxo-hexa-decanoyl-ACP:NADP+ oxidoreductase (rxn05405), EC 1.1.1.0
   15_methyl_3_oxo_hexa_decanoyl_ACP + H + NADPH ⇌ 15_methyl_3_hydroxy_hexa_decanoyl_ACP + NADP  (cytosol)

35. 15-methyl-3-hydroxy-hexa-decanoyl-ACP hydro-lyase (rxn05406), EC 4.2.1.0
   15_methyl_3_hydroxy_hexa_decanoyl_ACP → 15_methyl_trans_hexa_dec_2_enoyl_ACP + H2O  (cytosol)

36. 15-methyl-trans-hexa-dec-2-enoyl-ACP:NAD+ oxidoreductase (A-specific) (rxn05444), EC 1.3.1.0
   15_methyl_trans_hexa_dec_2_enoyl_ACP + H + NADH → 15_methyl_hexa_decanoyl_ACP + NAD  (cytosol)

37. 15-methyl-hexa-decanoyl-ACP:[acyl-carrier-protein] transferase (rxn05454), EC 2.3.1.0
   15_methyl_hexa_decanoyl_ACP + CoA ⇌ ACP + Iso C170 CoA C38H64N7O17P3S1  (cytosol)

38. 14-methyl-pentadecanoyl-ACP:[acyl-carrier-protein] transferase (rxn05456), EC 2.3.1.0
   14_methyl_pentadecanoyl_ACP + CoA ⇌ ACP + Iso C160 CoA C37H62N7O17P3S1  (cytosol)

39. 12-methyl-tridecanoyl-ACP:[acyl-carrier-protein] transferase (rxn05455), EC 2.3.1.0
   12_methyl_tridecanoyl_ACP + CoA ⇌ ACP + Iso C140 CoA C35H58N7O17P3S1  (cytosol)

40. 12-methyl-tetra-decanoyl-ACP:[acyl-carrier-protein] transferase (rxn05451), EC 2.3.1.0
   12_methyl_tetra_decanoyl_ACP + CoA ⇌ ACP + Anteiso C150 CoA C36H60N7O17P3S1  (cytosol)

41. 2-methylbutanoyl-CoA:[acyl-carrier-protein] transferase (rxn05358), EC 2.3.1.0
   2_Methylbutyryl_CoA + ACP ⇌ 2_methylbutyryl_ACP + CoA  (cytosol)

42. 4-methyl-3-oxo-hexanoyl-ACP:malonyl-[acyl-carrier-protein] C-acyltransferase (decarboxylating) (rxn05359), EC 2.3.1.0
   2_methylbutyryl_ACP + H + Malonyl_acyl_carrierprotein → 4_methyl_3_oxo_hexanoyl_ACP + ACP + CO2  (cytosol)

43. 4-methyl-3-oxo-hexanoyl-ACP:NADP+ oxidoreductase (rxn05360), EC 1.1.1.0
   4_methyl_3_oxo_hexanoyl_ACP + H + NADPH ⇌ 4_methyl_3_hydroxy_hexanoyl_ACP + NADP  (cytosol)

44. 4-methyl-3-hydroxy-hexanoyl-ACP hydro-lyase (rxn05361), EC 4.2.1.0
   4_methyl_3_hydroxy_hexanoyl_ACP → 4_methyl_trans_hex_2_enoyl_ACP + H2O  (cytosol)

45. 4-methyl-trans-hex-2-enoyl-ACP:NAD+ oxidoreductase (A-specific) (rxn05433), EC 1.3.1.0
   4_methyl_trans_hex_2_enoyl_ACP + H + NADH → 4_methyl_hexanoyl_ACP + NAD  (cytosol)

46. 4-methyl-hexanoyl-ACP:malonyl-[acyl-carrier-protein] C-acyltransferase (decarboxylating) (rxn05363), EC 2.3.1.0
   4_methyl_hexanoyl_ACP + H + Malonyl_acyl_carrierprotein → 6_methyl_3_oxo_octanoyl_ACP + ACP + CO2  (cytosol)

47. 6-methyl-3-oxo-octanoyl-ACP:NADP+ oxidoreductase (rxn05364), EC 1.1.1.0
   6_methyl_3_oxo_octanoyl_ACP + H + NADPH ⇌ 6_methyl_3_hydroxy_octanoyl_ACP + NADP  (cytosol)

48. 6-methyl-3-hydroxy-octanoyl-ACP hydro-lyase (rxn05365), EC 4.2.1.0
   6_methyl_3_hydroxy_octanoyl_ACP → 6_methyl_trans_oct_2_enoyl_ACP + H2O  (cytosol)

49. 6-methyl-trans-oct-2-enoyl-ACP:NAD+ oxidoreductase (A-specific) (rxn05434), EC 1.3.1.0
   6_methyl_trans_oct_2_enoyl_ACP + H + NADH → 6_methyl_octanoyl_ACP + NAD  (cytosol)

50. 6-methyl-octanoyl-ACP:malonyl-[acyl-carrier-protein] C-acyltransferase (decarboxylating) (rxn05367), EC 2.3.1.0
   6_methyl_octanoyl_ACP + H + Malonyl_acyl_carrierprotein → 8_methyl_3_oxo_decanoyl_ACP + ACP + CO2  (cytosol)

51. 8-methyl-3-oxo-decanoyl-ACP:NADP+ oxidoreductase (rxn05368), EC 1.1.1.0
   8_methyl_3_oxo_decanoyl_ACP + H + NADPH ⇌ 8_methyl_3_hydroxy_decanoyl_ACP + NADP  (cytosol)

52. 8-methyl-3-hydroxy-decanoyl-ACP hydro-lyase (rxn05369), EC 4.2.1.0
   8_methyl_3_hydroxy_decanoyl_ACP → 8_methyl_trans_dec_2_enoyl_ACP + H2O  (cytosol)

53. 8-methyl-trans-dec-2-enoyl-ACP:NAD+ oxidoreductase (A-specific) (rxn05435), EC 1.3.1.0
   8_methyl_trans_dec_2_enoyl_ACP + H + NADH → 8_methyl_decanoyl_ACP + NAD  (cytosol)

54. 8-methyl-decanoyl-ACP:malonyl-[acyl-carrier-protein] C-acyltransferase (decarboxylating) (rxn05371), EC 2.3.1.0
   8_methyl_decanoyl_ACP + H + Malonyl_acyl_carrierprotein → 10_methyl_3_oxo_dodecanoyl_ACP + ACP + CO2  (cytosol)

55. 10-methyl-3-oxo-dodecanoyl-ACP:NADP+ oxidoreductase (rxn05372), EC 1.1.1.0
   10_methyl_3_oxo_dodecanoyl_ACP + H + NADPH ⇌ 10_methyl_3_hydroxy_dodecanoyl_ACP + NADP  (cytosol)

56. 10-methyl-3-hydroxy-dodecanoyl-ACP hydro-lyase (rxn05373), EC 4.2.1.0
   10_methyl_3_hydroxy_dodecanoyl_ACP → 10_methyl_trans_dodec_2_enoyl_ACP + H2O  (cytosol)

57. 10-methyl-trans-dodec-2-enoyl-ACP:NAD+ oxidoreductase (A-specific) (rxn05436), EC 1.3.1.0
   10_methyl_trans_dodec_2_enoyl_ACP + H + NADH → 10_methyl_dodecanoyl_ACP + NAD  (cytosol)

58. 10-methyl-dodecanoyl-ACP:malonyl-[acyl-carrier-protein] C-acyltransferase (decarboxylating) (rxn05375), EC 2.3.1.0
   10_methyl_dodecanoyl_ACP + H + Malonyl_acyl_carrierprotein → 12_methyl_3_oxo_tetra_decanoyl_ACP + ACP + CO2  (cytosol)

59. 12-methyl-3-oxo-tetra-decanoyl-ACP:NADP+ oxidoreductase (rxn05376), EC 1.1.1.0
   12_methyl_3_oxo_tetra_decanoyl_ACP + H + NADPH ⇌ 12_methyl_3_hydroxy_tetra_decanoyl_ACP + NADP  (cytosol)

60. 12-methyl-3-hydroxy-tetra-decanoyl-ACP hydro-lyase (rxn05377), EC 4.2.1.0
   12_methyl_3_hydroxy_tetra_decanoyl_ACP → 12_methyl_trans_tetra_dec_2_enoyl_ACP + H2O  (cytosol)

61. 12-methyl-trans-tetra-dec-2-enoyl-ACP:NAD+ oxidoreductase (A-specific) (rxn05437), EC 1.3.1.0
   12_methyl_trans_tetra_dec_2_enoyl_ACP + H + NADH → 12_methyl_tetra_decanoyl_ACP + NAD  (cytosol)

62. 12-methyl-tetra-decanoyl-ACP:malonyl-[acyl-carrier-protein] C-acyltransferase (decarboxylating) (rxn05379), EC 2.3.1.0
   12_methyl_tetra_decanoyl_ACP + H + Malonyl_acyl_carrierprotein → 14_methyl_3_oxo_hexa_decanoyl_ACP + ACP + CO2  (cytosol)

63. 14-methyl-3-oxo-hexa-decanoyl-ACP:NADP+ oxidoreductase (rxn05380), EC 1.1.1.0
   14_methyl_3_oxo_hexa_decanoyl_ACP + H + NADPH ⇌ 14_methyl_3_hydroxy_hexa_decanoyl_ACP + NADP  (cytosol)

64. 14-methyl-3-hydroxy-hexa-decanoyl-ACP hydro-lyase (rxn05381), EC 4.2.1.0
   14_methyl_3_hydroxy_hexa_decanoyl_ACP → 14_methyl_trans_hexa_dec_2_enoyl_ACP + H2O  (cytosol)

65. 14-methyl-trans-hexa-dec-2-enoyl-ACP:NAD+ oxidoreductase (A-specific) (rxn05438), EC 1.3.1.0
   14_methyl_trans_hexa_dec_2_enoyl_ACP + H + NADH → 14_methyl_hexa_decanoyl_ACP + NAD  (cytosol)

66. tetradecanoyl-ACP:[acyl-carrier-protein] transferase (rxn05457)
   CoA + Myristoyl_ACP ⇌ ACP + Myristoyl_CoA  (cytosol)

67. [Acyl-carrier-protein] acetyltransferase (rxn12933)
   ACP + Lauroyl_CoA → CoA + Dodecanoyl_ACP  (cytosol)

68. PA_syn
   6 D_3_Hydroxydodecanoyl_acp + 9 Dodecanoyl_ACP + 50 Glycerol_3_phosphate + 29 Palmitoyl_ACP_C16 + 7 R_3_Hydroxydecanoyl_acyl_carrier_protein + 17 cis11_octadecenoyl_acp + 32 cis9_hexadecenoyl_acp → 100 ACP + phosphatidate  (cytosol)

69. CDP-Diacylglycerol synthetase (Saureus) (rxn10859)
   CTP + H + 0.02 phosphatidate → 0.02 CDPdiacylglycerol + PPi  (cytosol)

70. Phosphatidylserine syntase (Saureus) (rxn10880)
   0.02 CDPdiacylglycerol + L_Serine → CMP + H + 0.02 Phosphatidylserine  (cytosol)

71. rxn10879
   Phosphatidylserine → 50 CO2 + Phosphatidylethanolamine  (cytosol)

72. biomass0
   50000 5_Methyltetrahydrofolate [cytosol] + 1000 AMP [cytosol] + 171000 ATP [cytosol] + 50 Acetyl_CoA [cytosol] + 126000 CTP [cytosol] + 104 Cardiolipin [cytosol] + 6 CoA [cytosol] + 10 FAD [cytosol] + 203000 GTP [cytosol] + 154000 Glycogen [cytosol] + 450 H [cytosol] + Heme [cytosol] + 50 NADH [cytosol] + 400 NADPH [cytosol] + 130 NADP [cytosol] + 2150 NAD [cytosol] + 27600 Peptidoglycan_subunits [cytosol] + 1596 Phosphatidylethanolamine [cytosol] + 43 Phosphatidylserine [cytosol] + 1000 Protein + 35000 Putrescine [cytosol] + 8900 Spermidine [cytosol] + 3 Succinyl_CoA [cytosol] + 24700 TTP [cytosol] + 3000 UDP_glucose [cytosol] + 136000 UTP [cytosol] + 8669 core_oligosaccharide_lipid_A [cytosol] + 24700 dATP [cytosol] + 25400 dCTP [cytosol] + 25400 dGTP [cytosol] + 386 phosphatidylglycerol [cytosol] → 730200 PPi [cytosol] + 2000 Phosphate [cytosol] + 1000000 biomass [cytosol]

73. Phosphatidylglycerol synthase (Saureus) (rxn10875)
   CDPdiacylglycerol + 50 Glycerol_3_phosphate → 50 CMP + 50 H + phosphatidylglycerophosphate  (cytosol)

74. phosphatidylglycerol phosphate phosphatase A, yeast-specific, mitochondrial (rxn09542)
   50 H2O + phosphatidylglycerophosphate → 50 Phosphate + phosphatidylglycerol  (cytosol)

75. Car_syn
   2 phosphatidylglycerol → Cardiolipin + 50 Glycerol  (cytosol)

76. isopentadecanoyl-cardiolipin synthase (rxn10340)
   2 Diisopentadecanoylphosphatidylglycerol ⇌ Glycerol + Isopentadecanoylcardiolipin_B_subtilis  (cytosol)

77. palmitoyl-cardiolipin synthase (rxn10334)
   2 Phosphatidylglycerol_dihexadecanoyl ⇌ Glycerol + Palmitoylcardiolipin_B_subtilis  (cytosol)

78. isoheptadecanoyl-cardiolipin synthase (rxn10337)
   2 Diisoheptadecanoylphosphatidylglycerol ⇌ Glycerol + Isoheptadecanoylcardiolipin_B_subtilis  (cytosol)

79. anteisoheptadecanoyl-cardiolipin synthase (rxn10338)
   2 Dianteisoheptadecanoylphosphatidylglycerol ⇌ Anteisoheptadecanoylcardiolipin_B_subtilis + Glycerol  (cytosol)

80. anteisopentadecanoyl-cardiolipin synthase (rxn10341)
   2 Dianteisopentadecanoylphosphatidylglycerol ⇌ Anteisopentadecanoylcardiolipin_B_subtilis + Glycerol  (cytosol)

81. myristoyl-cardiolipin synthase (rxn10335)
   2 Phosphatidylglycerol_ditetradecanoyl ⇌ Glycerol + Myristoylcardiolipin_B_subtilis  (cytosol)

82. isohexadecanoyl-cardiolipin synthase (rxn10342)
   2 Diisohexadecanoylphosphatidylglycerol ⇌ Glycerol + Isohexadecanoylcardiolipin_B_subtilis  (cytosol)

83. isotetradecanoyl-cardiolipin synthase (rxn10339)
   2 Diisotetradecanoylphosphatidylglycerol ⇌ Glycerol + Isotetradecanoylcardiolipin_B_subtilis  (cytosol)

84. stearoyl-cardiolipin synthase (rxn10336)
   2 Phosphatidylglycerol_dioctadecanoyl ⇌ Glycerol + Stearoylcardiolipin_B_subtilis  (cytosol)

85. 1-tetradecanoyl-sn-glycerol 3-phosphate O-acyltransferase (n-C12:0) (rxn08083), EC 2.3.1.51
   1_dodecanoyl_sn_glycerol_3_phosphate + Dodecanoyl_ACP → 1_2_didodecanoyl_sn_glycerol_3_phosphate + ACP  (cytosol)

86. ADD_12dia
   1_2_didodecanoyl_sn_glycerol_3_phosphate + H2O → 1_2_Diacyl_sn_glycerol_dioctadecanoyl + Phosphate  (cytosol)

87. diacylglycerol kinase (n-C18:0) (rxn08299), EC 2.7.1.107
   1_2_Diacyl_sn_glycerol_dioctadecanoyl + ATP ⇌ 1_2_dioctadecanoyl_sn_glycerol_3_phosphate + ADP  (cytosol)

88. CDP-diacylglycerol synthetase (n-C18:0) (rxn08311), EC 2.7.7.41
   1_2_dioctadecanoyl_sn_glycerol_3_phosphate + CTP ⇌ CDP_1_2_dioctadecanoylglycerol + PPi  (cytosol)

89. Phosphatidylserine syntase (n-C18:0) (rxn09210), EC 2.7.8.8
   CDP_1_2_dioctadecanoylglycerol + L_Serine → CMP + H + phosphatidylserine_dioctadecanoyl  (cytosol)

90. Phosphatidylserine decarboxylase (n-C18:0) (rxn09202), EC 4.1.1.65
   2 H + phosphatidylserine_dioctadecanoyl ⇌ CO2 + phosphatidylethanolamine_dioctadecanoyl  (cytosol)

91. Phosphatidylglycerol synthase (n-C18:0) (rxn09113), EC 2.7.8.5
   CDP_1_2_dioctadecanoylglycerol + Glycerol_3_phosphate ⇌ CMP + Phosphatidylglycerophosphate_dioctadecanoyl  (cytosol)

92. phosphatidylglycerol phosphate phosphatase (n-C18:0) (rxn09106), EC 3.1.3.27
   H2O + Phosphatidylglycerophosphate_dioctadecanoyl → H + Phosphate + Phosphatidylglycerol_dioctadecanoyl  (cytosol)

93. diacylglycerol kinase (n-C12:0) (rxn08294), EC 2.7.1.107
   1_2_Diacyl_sn_glycerol_didodecanoyl + ATP ⇌ 1_2_didodecanoyl_sn_glycerol_3_phosphate + ADP  (cytosol)

94. CDP-diacylglycerol synthetase (n-C12:0) (rxn08306), EC 2.7.7.41
   1_2_didodecanoyl_sn_glycerol_3_phosphate + CTP ⇌ CDP_1_2_didodecanoylglycerol + PPi  (cytosol)

95. Phosphatidylglycerol synthase (n-C12:0) (rxn09108), EC 2.7.8.5
   CDP_1_2_didodecanoylglycerol + Glycerol_3_phosphate ⇌ CMP + Phosphatidylglycerophosphate_didodecanoyl  (cytosol)

96. phosphatidylglycerol phosphate phosphatase (n-C14:0) (rxn09101), EC 3.1.3.27
   H2O + Phosphatidylglycerophosphate_didodecanoyl → H + Phosphate + Phosphatidylglycerol_didodecanoyl  (cytosol)

97. Phosphatidylserine syntase (n-C12:0) (rxn09205), EC 2.7.8.8
   CDP_1_2_didodecanoylglycerol + L_Serine → CMP + H + phosphatidylserine_didodecanoyl  (cytosol)

98. Phosphatidylserine decarboxylase (n-C12:0) (rxn09197), EC 4.1.1.65
   2 H + phosphatidylserine_didodecanoyl ⇌ CO2 + phosphatidylethanolamine_didodecanoyl  (cytosol)

99. glycerol-3-phosphate acyltransferase (C12:0) (rxn08546), EC 2.3.1.15
   Dodecanoyl_ACP + Glycerol_3_phosphate → 1_dodecanoyl_sn_glycerol_3_phosphate + ACP  (cytosol)

100. Lysophospholipase L1 (2-acylglycerophosphotidate, n-C12:0) (periplasm) (rxn08796), EC 3.1.1.5
   1_dodecanoyl_sn_glycerol_3_phosphate + H2O ⇌ Glycerol_3_phosphate + H + ddca  (cytosol)

101. Lysophospholipase L1 (2-acylglycerophosphotidate, n-C16:1) (periplasm) (rxn08800), EC 3.1.1.5
   1_hexadec_9_enoyl_sn_glycerol_3_phosphate + H2O ⇌ Glycerol_3_phosphate + H + hexadecenoate  (cytosol)

102. Lysophospholipase L2 (2-acylglycerophosphotidate, n-C18:1) (rxn08823), EC 3.1.1.5
   2_octadec_11_enoyl_sn_glycerol_3_phosphate + H2O ⇌ Glycerol_3_phosphate + H + octadecenoate  (cytosol)

103. isoheptadecanoyl-CDPdiacylglycerol:sn-glycerol-3-phosphate 3-phosphatidyltransferase (rxn10259), EC 2.7.8.5
   CDP_1_2_diisoheptadecanoylglycerol + Glycerol_3_phosphate ⇌ CMP + Diisoheptadecanoylphosphatidylglycerophosphate  (cytosol)

104. isoheptadecanoyl-Phosphatidylglycerophosphate phosphohydrolase (rxn10265), EC 3.1.3.27
   Diisoheptadecanoylphosphatidylglycerophosphate + H2O → Diisoheptadecanoylphosphatidylglycerol + H + Phosphate  (cytosol)

105. anteisoheptadecanoyl-glycerol-3-phosphate O-acyltransferase (rxn10206), EC 2.3.1.15
   Glycerol_3_phosphate + Anteiso C170 CoA C38H64N7O17P3S1 → 1_anteisoheptadecanoyl_sn_glycerol_3_phosphate + CoA  (cytosol)

106. anteisoheptadecanoyl-1-acylglycerol-3-phosphate O-acyltransferase (rxn10215), EC 2.3.1.51
   1_anteisoheptadecanoyl_sn_glycerol_3_phosphate + Anteiso C170 CoA C38H64N7O17P3S1 → 1_2_dianteisoheptadecanoyl_sn_glycerol_3_phosphate + CoA  (cytosol)

107. anteisoheptadecanoyl-phosphatidate cytidylyltransferase (rxn10221), EC 2.7.7.41
   1_2_dianteisoheptadecanoyl_sn_glycerol_3_phosphate + CTP ⇌ CDP_1_2_dianteisoheptadecanoylglycerol + PPi  (cytosol)

108. anteisoheptadecanoyl-CDPdiacylglycerol-serine O-phosphatidyltransferase (rxn10227), EC 2.7.8.8
   CDP_1_2_dianteisoheptadecanoylglycerol + L_Serine → CMP + DianteisoheptadecanoylPhosphatidylserine + H  (cytosol)

109. anteisoheptadecanoyl-CDPdiacylglycerol:sn-glycerol-3-phosphate 3-phosphatidyltransferase (rxn10260), EC 2.7.8.5
   CDP_1_2_dianteisoheptadecanoylglycerol + Glycerol_3_phosphate ⇌ CMP + Dianteisoheptadecanoylphosphatidylglycerophosphate  (cytosol)

110. anteisoheptadecanoyl-Phosphatidylglycerophosphate phosphohydrolase (rxn10266), EC 3.1.3.27
   Dianteisoheptadecanoylphosphatidylglycerophosphate + H2O → Dianteisoheptadecanoylphosphatidylglycerol + H + Phosphate  (cytosol)

111. anteisoheptadecanoyl-Diacylglycerol kinase (rxn10254), EC 2.7.1.107
   1_2_Dianteisoheptadecanoyl_sn_glycerol + ATP ⇌ 1_2_dianteisoheptadecanoyl_sn_glycerol_3_phosphate + ADP  (cytosol)

112. Lysophospholipase L2 (2-acylglycerophosphotidate, n-C18:0) (rxn08822), EC 3.1.1.5
   2_octadecanoyl_sn_glycerol_3_phosphate + H2O ⇌ Glycerol_3_phosphate + H + Octadecanoate (n-C18:0)  (cytosol)

113. myristoyl-glycerol-3-phosphate O-acyltransferase (rxn10203), EC 2.3.1.15
   Glycerol_3_phosphate + Myristoyl_CoA → 1_tetradecanoyl_sn_glycerol_3_phosphate + CoA  (cytosol)

114. myristoyl-1-acylglycerol-3-phosphate O-acyltransferase (rxn10212), EC 2.3.1.51
   1_tetradecanoyl_sn_glycerol_3_phosphate + Myristoyl_CoA → 1_2_ditetradecanoyl_sn_glycerol_3_phosphate + CoA  (cytosol)

115. diacylglycerol kinase (n-C14:0) (rxn08295), EC 2.7.1.107
   1_2_Diacyl_sn_glycerol_ditetradecanoyl + ATP ⇌ 1_2_ditetradecanoyl_sn_glycerol_3_phosphate + ADP  (cytosol)

116. CDP-diacylglycerol synthetase (n-C14:0) (rxn08307), EC 2.7.7.41
   1_2_ditetradecanoyl_sn_glycerol_3_phosphate + CTP ⇌ CDP_1_2_ditetradecanoylglycerol + PPi  (cytosol)

117. Phosphatidylserine syntase (n-C14:0) (rxn09206), EC 2.7.8.8
   CDP_1_2_ditetradecanoylglycerol + L_Serine → CMP + H + phosphatidylserine_ditetradecanoyl  (cytosol)

118. Phosphatidylserine decarboxylase (n-C14:0) (rxn09198), EC 4.1.1.65
   2 H + phosphatidylserine_ditetradecanoyl ⇌ CO2 + phosphatidylethanolamine_ditetradecanoyl  (cytosol)

119. Phosphatidylglycerol synthase (n-C14:0) (rxn09109), EC 2.7.8.5
   CDP_1_2_ditetradecanoylglycerol + Glycerol_3_phosphate ⇌ CMP + Phosphatidylglycerophosphate_ditetradecanoyl  (cytosol)

120. phosphatidylglycerol phosphate phosphatase (n-C14:0) (rxn09102), EC 3.1.3.27
   H2O + Phosphatidylglycerophosphate_ditetradecanoyl → H + Phosphate + Phosphatidylglycerol_ditetradecanoyl  (cytosol)

121. Lysophospholipase L1 (2-acylglycerophosphotidate, n-C14:0) (periplasm) (rxn08797), EC 3.1.1.5
   1_tetradecanoyl_sn_glycerol_3_phosphate + H2O ⇌ Glycerol_3_phosphate + H + Myristic_acid  (cytosol)

122. glycerol-3-phosphate acyltransferase (C16:0) (rxn08549), EC 2.3.1.15
   Glycerol_3_phosphate + Palmitoyl_ACP → 1_hexadecanoyl_sn_glycerol_3_phosphate + ACP  (cytosol)

123. Lysophospholipase L1 (2-acylglycerophosphotidate, n-C16:0) (periplasm) (rxn08799), EC 3.1.1.5
   1_hexadecanoyl_sn_glycerol_3_phosphate + H2O ⇌ Glycerol_3_phosphate + H + Palmitate  (cytosol)

124. Phosphatidylglycerol synthase (n-C16:0) (rxn09111), EC 2.7.8.5
   CDP_1_2_dihexadecanoylglycerol + Glycerol_3_phosphate ⇌ CMP + Phosphatidylglycerophosphate_dihexadecanoyl  (cytosol)

125. phosphatidylglycerol phosphate phosphatase (n-C16:0) (rxn09104), EC 3.1.3.27
   H2O + Phosphatidylglycerophosphate_dihexadecanoyl → H + Phosphate + Phosphatidylglycerol_dihexadecanoyl  (cytosol)

126. anteisopentadecanoyl-glycerol-3-phosphate O-acyltransferase (rxn10209), EC 2.3.1.15
   Glycerol_3_phosphate + Anteiso C150 CoA C36H60N7O17P3S1 → 1_anteisopentadecanoyl_sn_glycerol_3_phosphate + CoA  (cytosol)

127. anteisopentadecanoyl-1-acylglycerol-3-phosphate O-acyltransferase (rxn10218), EC 2.3.1.51
   1_anteisopentadecanoyl_sn_glycerol_3_phosphate + Anteiso C150 CoA C36H60N7O17P3S1 → 1_2_dianteisopentadecanoyl_sn_glycerol_3_phosphate + CoA  (cytosol)

128. anteisopentadecanoyl-Diacylglycerol kinase (rxn10257), EC 2.7.1.107
   1_2_Dianteisopentadecanoyl_sn_glycerol + ATP ⇌ 1_2_dianteisopentadecanoyl_sn_glycerol_3_phosphate + ADP  (cytosol)

129. anteisopentadecanoyl-phosphatidate cytidylyltransferase (rxn10224), EC 2.7.7.41
   1_2_dianteisopentadecanoyl_sn_glycerol_3_phosphate + CTP ⇌ CDP_1_2_dianteisopentadecanoylglycerol + PPi  (cytosol)

130. anteisopentadecanoyl-CDPdiacylglycerol-serine O-phosphatidyltransferase (rxn10230), EC 2.7.8.8
   CDP_1_2_dianteisopentadecanoylglycerol + L_Serine → CMP + DianteisopentadecanoylPhosphatidylserine + H  (cytosol)

131. anteisopentadecanoyl-CDPdiacylglycerol:sn-glycerol-3-phosphate 3-phosphatidyltransferase (rxn10263), EC 2.7.8.5
   CDP_1_2_dianteisopentadecanoylglycerol + Glycerol_3_phosphate ⇌ CMP + Dianteisopentadecanoylphosphatidylglycerophosphate  (cytosol)

132. anteisopentadecanoyl-Phosphatidylglycerophosphate phosphohydrolase (rxn10269), EC 3.1.3.27
   Dianteisopentadecanoylphosphatidylglycerophosphate + H2O → Dianteisopentadecanoylphosphatidylglycerol + H + Phosphate  (cytosol)

133. glycerol-3-phosphate acyltransferase (C18:0) (rxn08551), EC 2.3.1.15
   Glycerol_3_phosphate + Octadecanoyl_ACP → 1_octadecanoyl_sn_glycerol_3_phosphate + ACP  (cytosol)

134. Lysophospholipase L1 (2-acylglycerophosphotidate, n-C18:0) (periplasm) (rxn08801), EC 3.1.1.5
   1_octadecanoyl_sn_glycerol_3_phosphate + H2O ⇌ Glycerol_3_phosphate + H + Octadecanoate (n-C18:0)  (cytosol)

135. Phosphatidylglycerol synthase (n-C18:1) (rxn09114), EC 2.7.8.5
   CDP_1_2_dioctadec_11_enoylglycerol + Glycerol_3_phosphate ⇌ CMP + Phosphatidylglycerophosphate_dioctadec_11_enoyl  (cytosol)

136. phosphatidylglycerol phosphate phosphatase (n-C18:1) (rxn09107), EC 3.1.3.27
   H2O + Phosphatidylglycerophosphate_dioctadec_11_enoyl → H + Phosphate + Phosphatidylglycerol_dioctadec_11_enoyl  (cytosol)

137. Lysophospholipase L2 (2-acylglycerophosphotidate, n-C12:0) (rxn08817), EC 3.1.1.5
   2_dodecanoyl_sn_glycerol_3_phosphate + H2O ⇌ Glycerol_3_phosphate + H + ddca  (cytosol)

138. Lysophospholipase L2 (2-acylglycerophosphotidate, n-C16:1) (rxn08821), EC 3.1.1.5
   2_hexadec_9_enoyl_sn_glycerol_3_phosphate + H2O ⇌ Glycerol_3_phosphate + H + hexadecenoate  (cytosol)

139. isoheptadecanoyl-glycerol-3-phosphate O-acyltransferase (rxn10205), EC 2.3.1.15
   Glycerol_3_phosphate + Iso C170 CoA C38H64N7O17P3S1 → 1_isoheptadecanoyl_sn_glycerol_3_phosphate + CoA  (cytosol)

140. isoheptadecanoyl-1-acylglycerol-3-phosphate O-acyltransferase (rxn10214), EC 2.3.1.51
   1_isoheptadecanoyl_sn_glycerol_3_phosphate + Iso C170 CoA C38H64N7O17P3S1 → 1_2_diisoheptadecanoyl_sn_glycerol_3_phosphate + CoA  (cytosol)

141. isoheptadecanoyl-Diacylglycerol kinase (rxn10253), EC 2.7.1.107
   1_2_Diisoheptadecanoyl_sn_glycerol + ATP ⇌ 1_2_diisoheptadecanoyl_sn_glycerol_3_phosphate + ADP  (cytosol)

142. isoheptadecanoyl-phosphatidate cytidylyltransferase (rxn10220), EC 2.7.7.41
   1_2_diisoheptadecanoyl_sn_glycerol_3_phosphate + CTP ⇌ CDP_1_2_diisoheptadecanoylglycerol + PPi  (cytosol)

143. isoheptadecanoyl-CDPdiacylglycerol-serine O-phosphatidyltransferase (rxn10226), EC 2.7.8.8
   CDP_1_2_diisoheptadecanoylglycerol + L_Serine → CMP + DiisoheptadecanoylPhosphatidylserine + H  (cytosol)

144. glycerol-3-phosphate dehydrogenase (menaquinone-8) (rxn08557), EC 1.1.99.5
   Glycerol_3_phosphate + Menaquinone_8 → Glycerone_phosphate + Menaquinol_8  (cytosol)

145. fumarate reductase (rxn08527), EC 1.3.99.1
   Fumarate + Menaquinol_8 ⇌ Menaquinone_8 + Succinate  (cytosol)

146. NADH dehydrogenase (menaquinone-8 & 0 protons) (rxn08971), EC 1.6.5.3
   H + Menaquinone_8 + NADH → Menaquinol_8 + NAD  (cytosol)

147. Malate dehydrogenase (menaquinone 8 as acceptor) (rxn08901), EC 1.1.99.16
   L_Malate + Menaquinone_8 → Menaquinol_8 + Oxaloacetate  (cytosol)

148. Citrate oxaloacetate-lyase ((pro-3S)-CH2COO- -->acetate) (rxn00265), EC 4.1.3.6
   Citrate ⇌ Acetate + Oxaloacetate  (cytosol)

149. Glycolate oxidase (rxn08656)
   Glycolate + Menaquinone_8 → Glyoxalate + Menaquinol_8  (cytosol)

150. aldehyde dehydrogenase (glyoxylate, NAD) (rxn05734)
   Glyoxalate + H2O + NAD ⇌ 2 H + NADH + Oxalate  (cytosol)

151. dihydroorotic acid (menaquinone-8) (rxn08336), EC 1.3.3.1
   Menaquinone_8 + S_Dihydroorotate → Menaquinol_8 + Orotate  (cytosol)

152. fumarate reductase (rxn08528), EC 1.3.99.1
   2_Demethylmenaquinol_8 + Fumarate ⇌ 2_Demethylmenaquinone_8 + Succinate  (cytosol)

153. Glycolate oxidase (rxn08657)
   2_Demethylmenaquinone_8 + Glycolate → 2_Demethylmenaquinol_8 + Glyoxalate  (cytosol)

154. NADH dehydrogenase (demethylmenaquinone-8 & 0 protons) (rxn08976), EC 1.6.5.2, 1.6.5.3
   2_Demethylmenaquinone_8 + H + NADH → 2_Demethylmenaquinol_8 + NAD  (cytosol)

155. S-adenosylmethione:2-demethylmenaquinone methyltransferase (rxn10094)
   2_Demethylmenaquinone_8 + S_Adenosyl_L_methionine → H + Menaquinone_8 + S_Adenosyl_homocysteine  (cytosol)

156. S-adenosylmethione:2-demthylmenaquinone methyltransferase (menaquinone 7) (rxn13661)
   H + Menaquinone_7 + S_Adenosyl_homocysteine → 2dmmq7 + S_Adenosyl_L_methionine  (cytosol)

157. DHNAOT7 (rxn05267)
   2dmmq7 + CO2 + NADH + PPi → 1_4_Dihydroxy_2_naphthoate + NAD + all_trans_Heptaprenyl_diphosphate  (cytosol)

158. rxn12008, EC 2.5.1.-
   Isopentenyldiphosphate + all_trans_Heptaprenyl_diphosphate → Farnesylfarnesylgeraniol + PPi  (cytosol)

159. ADD_sper
   H + S_Adenosyl_L_methionine → CO2 + S_Adenosylmethioninamine  (cytosol)

160. ADD_TPP5
   L_Tyrosine + NADPH + S_Adenosyl_L_methionine → 5_Deoxyadenosine + H + L_Methionine + NADP + dehydroglycine + p_Cresol  (cytosol)

161. aminopeptidase (rxn12636)
   H2O + H + met_L_ala_L ⇌ L_Alanine + L_Methionine  (cytosol)

162. aminopeptidase (rxn12644)
   H2O + ala_L_Thr_L ⇌ L_Alanine + L_Threonine  (cytosol)

163. aminopeptidase (rxn12640)
   H2O + ala_L_glu_L ⇌ L_Alanine + L_Glutamate  (cytosol)

164. rxn13782
   14 10_Formyltetrahydrofolate [cytosol] + 6730 ATP [cytosol] + 10162 GTP [cytosol] + 496 Glycine [cytosol] + 10412 H2O [cytosol] + 1370 L_Alanine [cytosol] + 121 L_Arginine [cytosol] + 495 L_Aspartate [cytosol] + 87 L_Cysteine [cytosol] + 500 L_Glutamine [cytosol] + 145 L_Histidine [cytosol] + 213 L_Isoleucine [cytosol] + 428 L_Leucine [cytosol] + 431 L_Lysine [cytosol] + 116 L_Methionine [cytosol] + 199 L_Phenylalanine [cytosol] + 541 L_Proline [cytosol] + 290 L_Serine [cytosol] + 436 L_Threonine [cytosol] + 54 L_Tryptophan [cytosol] + 138 L_Tyrosine [cytosol] + 420 L_Valine [cytosol] → 250 ADP [cytosol] + 6480 AMP [cytosol] + 14 Formate [cytosol] + 10162 GDP [cytosol] + 15493 H [cytosol] + 6480 PPi [cytosol] + 10412 Phosphate [cytosol] + Protein + 14 Tetrahydrofolate [cytosol]

165. aminopeptidase (rxn12641), EC 3.4.13.18
   H2O + L_alanylglycine ⇌ Glycine + L_Alanine  (cytosol)

166. aminopeptidase (rxn12637), EC 3.4.13.18
   H2O + Gly asp L C6H9N2O5 ⇌ Glycine + L_Aspartate  (cytosol)

167. Gly-Cys aminopeptidase (rxn12844), EC 3.4.11.2
   Gly_Cys + H2O ⇌ Glycine + L_Cysteine  (cytosol)

168. aminopeptidase (rxn12645)
   H2O + Gly asn L C6H11N3O4 ⇌ Glycine + L_Asparagine  (cytosol)

169. Gly-Leu aminopeptidase (rxn12845), EC 3.4.11.2
   Gly_Leu + H2O ⇌ Glycine + L_Leucine  (cytosol)

170. aminopeptidase (rxn12646), EC 3.4.13.18
   Gly_Gln + H2O ⇌ Glycine + L_Glutamine  (cytosol)

171. Gly-Phe aminopeptidase (rxn12846), EC 3.4.11.2
   Gly_Phe + H2O ⇌ Glycine + L_Phenylalanine  (cytosol)

172. aminopeptidase (rxn12634)
   H2O + Gly glu L C7H11N2O5 ⇌ Glycine + L_Glutamate  (cytosol)

173. Gly-Try aminopeptidase (rxn12847), EC 3.4.11.2
   Gly_Tyr + H2O ⇌ Glycine + L_Tyrosine  (cytosol)

174. aminopeptidase (rxn12635), EC 3.4.13.18
   Gly_Met + H2O ⇌ Glycine + L_Methionine  (cytosol)

175. thiazole phosphate synthesis (rxn09310)
   1_deoxy_D_xylulose5_phosphate + ATP + L_Cysteine + L_Tyrosine → 4_Hydroxy_benzylalcohol + 4_Methyl_5__2_phosphoethyl_thiazole + AMP + CO2 + H2O + L_Alanine + PPi  (cytosol)

176. aminopeptidase (rxn12633), EC 3.4.13.18
   H2O + ala_L_asp_L ⇌ L_Alanine + L_Aspartate  (cytosol)

177. aminopeptidase (rxn12642), EC 3.4.13.18
   Ala_His + H2O ⇌ L_Alanine + L_Histidine  (cytosol)

178. aminopeptidase (rxn12639), EC 3.4.13.18
   Ala_Gln + H2O ⇌ L_Alanine + L_Glutamine  (cytosol)

179. Hydrogenobyrinate  <=> Hydrogenobyrinate a,c diamide (rxn11544)
   2 ATP + H2O + Hydrogenobyrinate + 2 L_Glutamine ⇌ 2 ADP + Hydrogenobyrinate_diamide + 2 L_Glutamate + PPi  (cytosol)

180. (5-Glutamyl)-peptide:amino-acid 5-glutamyltransferase (rxn02792), EC 2.3.2.2
   H + L_3_Cyanoalanine + L_Glutamate → CO2 + H2O + gamma_Glutamyl_3_aminopropiononitrile  (cytosol)

181. 4-Hydroxy-L-glutamate:2-oxoglutarate aminotransferase (rxn02339), EC 2.6.1.23
   2_Oxoglutarate + 4_Hydroxy_L_glutamate ⇌ 4_Hydroxy_2_oxoglutarate + L_Glutamate  (cytosol)

182. 10-Formyltetrahydrofolate:L-glutamate ligase (ADP-forming) (rxn01210), EC 6.3.2.12, 6.3.2.17
   10_Formyltetrahydrofolate + ATP + L_Glutamate → 10_Formyl_THF_L_glutamate + ADP + H + Phosphate  (cytosol)

183. L-phenylalanine,tetrahydrobiopterin:oxygen (rxn04989), EC 1.14.16.1
   L_Phenylalanine + O2 + Tetrahydrobiopterin → 4a_Hydroxytetrahydrobiopterin + L_Tyrosine  (cytosol)

184. 4a-hydroxytetrahydrobiopterin hydro-lyase (rxn03236), EC 4.2.1.96
   4a_Hydroxytetrahydrobiopterin ⇌ Dihydrobiopterin + H2O  (cytosol)

185. ADD_TPP4
   IscS_sulfur_acceptor_protein + L_Cysteine → IscS_with_bound_sulfur + L_Alanine  (cytosol)

186. ADD_TPP3
   1_deoxy_D_xylulose5_phosphate + ATP + H + IscS_with_bound_sulfur + NADPH + dehydroglycine → 4_Methyl_5__2_phosphoethyl_thiazole + AMP + CO2 + Diphosphate + 2 H2O + IscS_sulfur_acceptor_protein + NADP  (cytosol)

187. Biotin synthase (rxn08180), EC 2.8.1.6
   Dethiobiotin + S_Adenosyl_L_methionine + S → 5_Deoxyadenosine + BIOT + H + L_Methionine  (cytosol)

188. Methyltransferase (rxn11944), EC 2.1.1.-
   S_Adenosyl_L_methionine + Tetrahydropteroyltri_L_glutamate → 5_Methyltetrahydropteroyltri_L_glutamate + H + S_Adenosyl_homocysteine  (cytosol)

189. Lysophospholipase L1 (2-acylglycerophosphotidate, n-C18:1) (periplasm) (rxn08802), EC 3.1.1.5
   1_octadec_11_enoyl_sn_glycerol_3_phosphate + H2O ⇌ Glycerol_3_phosphate + H + octadecenoate  (cytosol)

190. Phosphatidylglycerol synthase (n-C14:1) (rxn09110), EC 2.7.8.5
   CDP_1_2_ditetradec_7_enoylglycerol + Glycerol_3_phosphate ⇌ CMP + Phosphatidylglycerophosphate_ditetradec_7_enoyl  (cytosol)

191. phosphatidylglycerol phosphate phosphatase (n-C14:1) (rxn09103), EC 3.1.3.27
   H2O + Phosphatidylglycerophosphate_ditetradec_7_enoyl → H + Phosphate + Phosphatidylglycerol_ditetradec_7_enoyl  (cytosol)

192. glycerol-3-phosphate acyltransferase (C18:1) (rxn08552), EC 2.3.1.15
   Glycerol_3_phosphate + Octadecenoyl_ACP → 1_octadec_11_enoyl_sn_glycerol_3_phosphate + ACP  (cytosol)

193. 1-octadec-7-enoyl-sn-glycerol 3-phosphate O-acyltransferase (n-C18:1) (rxn08089), EC 2.3.1.51
   1_octadec_11_enoyl_sn_glycerol_3_phosphate + Octadecenoyl_ACP → 1_2_dioctadec_11_enoyl_sn_glycerol_3_phosphate + ACP  (cytosol)

194. CDP-diacylglycerol synthetase (n-C18:1) (rxn08312), EC 2.7.7.41
   1_2_dioctadec_11_enoyl_sn_glycerol_3_phosphate + CTP ⇌ CDP_1_2_dioctadec_11_enoylglycerol + PPi  (cytosol)

195. Phosphatidylserine syntase (n-C18:1) (rxn09211), EC 2.7.8.8
   CDP_1_2_dioctadec_11_enoylglycerol + L_Serine → CMP + H + phosphatidylserine_dioctadec_11_enoyl  (cytosol)

196. Phosphatidylserine decarboxylase (n-C18:1) (rxn09203), EC 4.1.1.65
   2 H + phosphatidylserine_dioctadec_11_enoyl ⇌ CO2 + phosphatidylethanolamine_dioctadec_11_enoyl  (cytosol)

197. diacylglycerol kinase (n-C18:1) (rxn08300), EC 2.7.1.107
   1_2_Diacyl_sn_glycerol_dioctadec_11_enoyl + ATP ⇌ 1_2_dioctadec_11_enoyl_sn_glycerol_3_phosphate + ADP  (cytosol)

198. glycerol-3-phosphate acyltransferase (C14:0) (rxn08547), EC 2.3.1.15
   Glycerol_3_phosphate + Myristoyl_ACP → 1_tetradecanoyl_sn_glycerol_3_phosphate + ACP  (cytosol)

199. 1-tetradecanoyl-sn-glycerol 3-phosphate O-acyltransferase (n-C14:0) (rxn08084), EC 2.3.1.51
   1_tetradecanoyl_sn_glycerol_3_phosphate + Myristoyl_ACP → 1_2_ditetradecanoyl_sn_glycerol_3_phosphate + ACP  (cytosol)

200. Lysophospholipase L2 (2-acylglycerophosphotidate, n-C14:0) (rxn08818), EC 3.1.1.5
   2_tetradecanoyl_sn_glycerol_3_phosphate + H2O ⇌ Glycerol_3_phosphate + H + Myristic_acid  (cytosol)